Arginine and proline metabolism in an organism or community that the file does not name
Subsystem of allOutput (diCenzo-GC/S_meliloti_pSymA_swapping), a genome-scale metabolic model of an organism or community that the file does not name. It holds 31 reactions and 36 genes.
The model file names no subsystems; reactions are grouped by the subsystem or pathway that their identifiers have in BiGG, VMH, KEGG or MetaCyc, so a group may be only a fragment of its pathway.

- H2O + L-Arginine → Urea + Ornithine in the cytosol. L-Arginine amidinohydrolase (EC 3.5.3.1), encoded by (smc03091 or Annotated_BL225C.CDS.12134) or ((smc03091)).
- H2O + N-Acetylornithine ⇌ Acetate + Ornithine in the cytosol. N2-Acetyl-L-ornithine amidohydrolase (EC 3.5.1.14, 3.5.1.16), encoded by Annotated_BL225C.CDS.10615.
- H+ + Ornithine → Putrescine + CO2 in the cytosol. L-Ornithine carboxy-lyase (EC 4.1.1.17), encoded by (Annotated_BL225C.CDS.11340 or Annotated_BL225C.CDS.11341 or smc02983) or ((smc02983)).
- Putrescine + ATP + L-Glutamate ⇌ H+ + Phosphate + ADP + gamma-L-Glutamylputrescine in the cytosol. glutamate putrescine ligase (EC 6.3.1.11), encoded by smc01973 or smc01973.
- H2O + O2 + gamma-L-Glutamylputrescine ⇌ H2O2 + NH3 + gamma-glutamyl-gamma-butyraldehyde in the cytosol. gamma-glutamylputrescine oxidoreductase (EC 1.4.3.-, 1.4.3.M3), encoded by smc01972 or smc01972.
- NAD + H2O + gamma-glutamyl-gamma-butyraldehyde ⇌ NADH + 2 H+ + gamma-Glutamyl-GABA in the cytosol. gamma-glutamyl-gamma-aminobutyraldehyde dehydrogenase (EC 1.2.1.-), encoded by smc01971 or smc01971.
- Ornithine → H+ + NH3 + L-Proline in the cytosol. L-Ornithine ammonia-lyase(cyclizing) (EC 4.3.1.12), encoded by smb21494.
- NAD + L-Proline ⇌ NADH + H+ + 1-Pyrroline-5-carboxylate in the cytosol. L-Proline:NAD+ 5-oxidoreductase (EC 1.5.1.2), encoded by (smb20003 or smc02677) or ((smc02677)).
- NADP + L-Proline ⇌ NADPH + H+ + 1-Pyrroline-5-carboxylate in the cytosol. L-Proline:NADP+ 5-oxidoreductase (EC 1.5.1.2), encoded by (smb20003 or smc02677) or ((smc02677)).
- FAD + L-Proline ⇌ FADH2 + 1-Pyrroline-5-carboxylate in the cytosol. Proline dehydrogenase (EC 1.5.99.8), encoded by smc02181 or (smc02181).
- NADP + L-Proline ⇌ NADPH + H+ + 1-Pyrroline-2-carboxylate in the cytosol. L-proline:NADP+ 2-oxidoreductase (EC 1.5.1.1, 1.5.1.21), encoded by smb20261.
- O2 + D-Proline ⇌ H2O2 + 1-Pyrroline-2-carboxylate in the cytosol. D-Proline:oxygen oxidoreductase (deaminating) (EC 1.4.3.3), encoded by smb20267.
- Carbamoylphosphate + Ornithine → 2 H+ + Phosphate + Citrulline in the cytosol. Carbamoyl-phosphate:L-ornithine carbamoyltransferase (EC 2.1.3.3), encoded by (Annotated_BL225C.CDS.11349 or smc02137) or ((smc02137)).
- L-Glutamate + N-Acetylornithine ⇌ N-Acetyl-L-glutamate + Ornithine in the cytosol. N2-Acetyl-L-ornithine:L-glutamate N-acetyltransferase (EC 2.3.1.35), encoded by smc02450 or (smc02450).
- H+ + ATP + N-Acetyl-L-glutamate ⇌ ADP + n-acetylglutamyl-phosphate in the cytosol. ATP:N-acetyl-L-glutamate 5-phosphotransferase (EC 2.7.2.8), encoded by smc01726 or (smc01726).
- NADPH + n-acetylglutamyl-phosphate → NADP + Phosphate + 2-Acetamido-5-oxopentanoate in the cytosol. N-Acetyl-L-glutamate-5-semialdehyde:NADP+ 5-oxidoreductase (EC 1.2.1.38), encoded by smc01801 or (smc01801).
- 2-Oxoglutarate + N-Acetylornithine ⇌ L-Glutamate + 2-Acetamido-5-oxopentanoate in the cytosol. N2-Acetyl-L-ornithine:2-oxoglutarate aminotransferase (EC 2.6.1.11), encoded by (smc02138 or smc02413) or ((smc02138 or smc02413)).
- H+ + ATP + L-Glutamate ⇌ ADP + L-Glutamyl 5-phosphate in the cytosol. ATP:L-glutamate 5-phosphotransferase (EC 2.7.2.11), encoded by (smc03252 or smc03776) or ((smc03776)).
- NADPH + L-Glutamyl 5-phosphate → NADP + Phosphate + L-Glutamate5-semialdehyde in the cytosol. L-Glutamate-5-semialdehyde:NADP+ 5-oxidoreductase (phosphorylationg) (EC 1.2.1.41), encoded by smc03777 or (smc03777).
- NAD + H2O + L-Glutamate5-semialdehyde → NADH + 2 H+ + L-Glutamate in the cytosol. L-Glutamate 5-semialdehyde:NAD+ oxidoreductase (EC 1.2.1.88, 1.5.1.12), encoded by smc02181 or (smc02181).
- L-Glutamate + Acetyl-CoA → CoA + H+ + N-Acetyl-L-glutamate in the cytosol. Acetyl-CoA:L-glutamate N-acetyltransferase (EC 2.3.1.1), encoded by smc02450 or (smc02450).
- L-Glutamate5-semialdehyde → H2O + H+ + 1-Pyrroline-5-carboxylate in the cytosol. L-glutamate 5-semialdehyde dehydratase (spontaneous), spontaneous (no gene).
- H2O + L-Arginine → NH3 + Citrulline in the cytosol. L-Arginine iminohydrolase (EC 3.5.3.6), encoded by Annotated_BL225C.CDS.11348 or Annotated_BL225C.CDS.12108.
- H+ + L-Arginine → CO2 + Agmatine in the cytosol. L-Arginine carboxy-lyase (EC 4.1.1.19), encoded by (Annotated_BL225C.CDS.11341 or smc02983) or (smc02983).
- H2O + Agmatine → Putrescine + Urea in the cytosol. Agmatine amidinohydrolase (EC 3.5.3.11), encoded by (smc01967 or smc01802) or ((smc01967 or smc01802)).
- NADP + H2O + 4-Aminobutanal → NADPH + 2 H+ + GABA in the cytosol. 4-Aminobutyraldehyde:NAD+ oxidoreductase (EC 1.2.1.3), encoded by (Annotated_BL225C.CDS.11514 or Annotated_BL225C.CDS.11056) or ((Annotated_BL225C.CDS.4108 or Annotated_BL225C.CDS.4109)).
- NAD + H2O + 4-Aminobutanal → NADH + 2 H+ + GABA in the cytosol. 4-aminobutanal:NAD+ 1-oxidoreductase (EC 1.2.1.-, 1.2.1.19, 1.2.1.3), encoded by (smc01656 or (Annotated_BL225C.CDS.11514 or Annotated_BL225C.CDS.11056)) or ((smc01656) or ((Annotated_BL225C.CDS.4108 or Annotated_BL225C.CDS.4109))).
- FAD + trans-4-Hydroxy-L-proline ⇌ FADH2 + 3-Hydroxy-L-1-pyrroline-5-carboxylate in the cytosol. trans-4-Hydroxy-L-proline:NAD+ oxidoreductase (EC 1.5.-.-), encoded by smc02181 or (smc02181).
- trans-4-Hydroxy-L-proline ⇌ cis-4-Hydroxy-D-proline in the cytosol. trans-4-Hydroxy-L-proline 2-epimerase (EC 5.1.1.8), encoded by smb20268.
- O2 + cis-4-Hydroxy-D-proline ⇌ H2O2 + 1-Pyrroline-4-hydroxy-2-carboxylate in the cytosol. cis-4-Hydroxy-D-proline:oxygen oxidoreductase (deaminating) (EC 1.4.3.3), encoded by smb20267.
- H2O + H+ + 1-Pyrroline-4-hydroxy-2-carboxylate → NH3 + 2,5-Dioxopentanoate in the cytosol. 1-Pyrroline-4-hydroxy-2-carboxylate aminohydrolase (decyclizing) (EC 3.5.4.22), encoded by smb20259.